One subsystem of The Consensus Genome-Scale Metabolic Model of Yeast (hongzhonglu/digital_cell_course), a genome-scale metabolic model of Saccharomyces cerevisiae S288C: 4 reactions and 6 genes.

reaction | equation | compartment | EC | gene rule | PMID
GPI-anchor assembly, step 5 | 6-(alpha-D-glucosaminyl)-O-acyl-1-phosphatidyl-1D-myo-inositol + dolichyl D-mannosyl phosphate <=> 6-O-[alpha-D-mannosyl-(1->4)-alpha-D-glucosaminyl]-O-acyl-1-phosphatidyl-1D-myo-inositol + dolichyl phosphate | endoplasmic reticulum | 2.4.1.- | PBN1 and GPI14 | 11102867
GPI-anchor assembly, step 6 | 6-O-[alpha-D-mannosyl-(1->4)-alpha-D-glucosaminyl]-O-acyl-1-phosphatidyl-1D-myo-inositol + phosphatidylethanolamine backbone <=> 6-O-{2-O-[(2-aminoethyl)phosphoryl]-alpha-D-mannosyl-(1->4)-alpha-D-glucosaminyl}-O-acyl-1-phosphatidyl-1D-myo-inositol | endoplasmic reticulum | 2.-.-.- | MCD4 | 11102867
GPI mannosyltransferase 4 (EC 2.4.1.-) (GPI mannosyltransferase IV) (GPI-MT-IV) | dolichyl D-mannosyl phosphate + G00149 <=> dolichyl phosphate + H+ + G00140 | endoplasmic reticulum | 2.4.1.- | SMP3 | -
GPI-anchor assembly, step 9 | 6-O-{alpha-D-mannosyl-(1->2)-alpha-D-mannosyl-(1->6)-2-O-[(2-aminoethyl)phosphoryl]-alpha-D-mannosyl-(1->4)-alpha-D-glucosaminyl}-O-acyl-1-phosphatidyl-1D-myo-inositol + phosphatidylethanolamine backbone <=> 6-[6-(2-aminoethylphosphoryl)-alpha-mannosyl-(1->6)-2-(2-aminoethylphosphoryl)-alpha-mannosyl-(1->6)-alpha-2-(2-aminoethylphosphoryl)mannosyl-(1->4)-alpha-glucosaminyl]-O-acyl-1-phosphatidyl-1D-myo-inositol + diglyceride backbone | endoplasmic reticulum | 2.-.-.- | GPI11 or GPI13 | 10793139

Genes: PBN1, GPI14, MCD4, GPI11, GPI13, SMP3

Subsystem: Glycosylphosphatidylinositol (gpi)-anchor biosynthesis